Cardiolipin Biosynthesis CL(14:1(9Z)/15:0/15:1(9Z)/18:1(11Z)) (PW010751)

Organism: Saccharomyces cerevisiae S288C
Source: YMDB

Proteins:
Probable 1-acyl-sn-glycerol-3-phosphate acyltransferase (SLC1, YDL052C, P33333); Glycerol-3-phosphate O-acyltransferase 1 (GPT1, YBL011W, P32784); Glycerol-3-phosphate O-acyltransferase 2 (GPT2, YKR067W, P36148); Lysophospholipid acyltransferase (ALE1, YOR175C, Q08548); CDP-diacylglycerol--glycerol-3-phosphate 3-phosphatidyltransferase (PGS1, YCL004W, P25578); Phosphatidate cytidylyltransferase (CDS1, YBR029C, P38221); Cardiolipin synthase (CRD1, YDL142C, Q07560); Lipase 5 (TGL5, YOR081C, Q12043); Lipase 4 (TGL4, YKR089C, P36165); Phosphatidylglycerophosphatase GEP4, mitochondrial (GEP4, YHR100C, P38812); Taz1p (N1NWI7); Cld1p (N1P9W4); Mitochondrial distribution and morphology protein 35 (MDM35, YKL053C-A, O60200); Mitochondrial distribution and morphology protein 10 (MDM10, YAL010C, P18409); Maintenance of mitochondrial morphology protein 1 (MMM1, YLL006W, P41800); Mitochondrial distribution and morphology protein 34 (MDM34, YGL219C, P53083); Phosphatidate cytidylyltransferase, mitochondrial (TAM41, YGR046W, P53230); Protein UPS1, mitochondrial (UPS1, YLR193C, Q05776); Lysophosphatidic acid:oleoyl-CoA acyltransferase 1 (LOA1, YPR139C, Q06508); Mitochondrial distribution and morphology protein 12 (MDM12, YOL009C, Q92328)

Metabolites:
Coenzyme A; Glycerol 3-phosphate; Pyrophosphate; LPA(16:0/0:0); Cytidine triphosphate; Palmityl-CoA; Dihydroxyacetone phosphate; Cytidine monophosphate; NADPH; NADP; hexadec-2-enoyl-CoA; palmitoyl-CoA; hydron; water; phosphate; PA(16:0/16:1(9Z)); CL(14:1(9Z)/15:0/15:1(9Z)/18:1(11Z)); 1-MLCL(0:0/14:1(9Z)/15:0/15:1(9Z)); 2-MLCL(14:1(9Z)/15:0/15:1(9Z)/0:0); CDP-DG(14:1(9Z)/15:0); CDP-DG(15:1(9Z)/18:1(11Z)); PA(14:1(9Z)/15:0); PGP(16:0/16:0); PG(16:0/16:0); Glycerone phosphate

Reactions of these enzymes among the pathway's metabolites:
1. PA(14:1(9Z)/15:0) + Hydrogen Ion + Cytidine triphosphate => Pyrophosphate + CDP-DG(14:1(9Z)/15:0); enzyme: Phosphatidate cytidylyltransferase (CDS1), Phosphatidate cytidylyltransferase, mitochondrial (TAM41)
2. CDP-DG(14:1(9Z)/15:0) + Glycerol 3-phosphate => PGP(16:0/16:0) + Hydrogen Ion + Cytidine monophosphate; enzyme: CDP-diacylglycerol--glycerol-3-phosphate 3-phosphatidyltransferase (PGS1)
3. PGP(16:0/16:0) + water => phosphate + PG(16:0/16:0); enzyme: Phosphatidylglycerophosphatase GEP4, mitochondrial (GEP4)
4. PG(16:0/16:0) + CDP-DG(15:1(9Z)/18:1(11Z)) => Cytidine monophosphate + Hydrogen Ion + CL(14:1(9Z)/15:0/15:1(9Z)/18:1(11Z)); enzyme: Cardiolipin synthase (CRD1)
5. CL(14:1(9Z)/15:0/15:1(9Z)/18:1(11Z)) => 1-MLCL(0:0/14:1(9Z)/15:0/15:1(9Z)); enzyme: Cld1p (N1P9W4)
6. 2-MLCL(14:1(9Z)/15:0/15:1(9Z)/0:0) => CL(14:1(9Z)/15:0/15:1(9Z)/18:1(11Z)); enzyme: Taz1p (N1NWI7)